B_clarus (behzadk/ParaGEM): Inorganic Ion Transport and Metabolism
Organism: an organism or community that the file does not name
18 reactions and 10 genes.
The model file names no subsystems; reactions are grouped by the subsystem or pathway that their identifiers have in BiGG, VMH, KEGG or MetaCyc, so a group may be only a fragment of its pathway.

1. Calcium / sodium antiporter (1:1) (CAt6pp)
   Calcium [cytosol] + Sodium [periplasm] <-> Sodium [cytosol] + Calcium [periplasm]
   Genes: EGF51488_1

2. Cadmium (+2) transport in via permease (no H+) (CD2tpp)
   Cadmium [periplasm] -> Cadmium [cytosol]

3. Chloride transport out via proton antiport (2:1) (periplasm) (CLt3_2pp)
   H+ [cytosol] + 2 Chloride [periplasm] -> 2 Chloride [cytosol] + H+ [periplasm]
   Genes: EGF50059_1 or EGF53037_1

4. Cobalt transport in via permease (no H+) (COBALT2tpp)
   Co2+ [periplasm] -> Co2+ [cytosol]

5. Copper transport in via permease (no H+) (CU2tpp)
   Cu2+ [periplasm] -> Cu2+ [cytosol]

6. Glycosyl transferase (ENTERGLCT1)
   Enterochelin + UDPglucose -> H+ + UDP + Enterobactin monoglycosylated  (cytosol)

7. Glycosyl transferase (ENTERGLCT2)
   UDPglucose + Enterobactin monoglycosylated -> H+ + UDP + Salmochelin-S4  (cytosol)

8. Iron (II) transport via ABC system (periplasm) (FE2abcpp)
   ATP [cytosol] + H2O [cytosol] + Fe2+ [periplasm] -> ADP [cytosol] + Fe2+ [cytosol] + H+ [cytosol] + Phosphate [cytosol]
   Genes: EGF50173_1 or EGF51333_1

9. Fe-enterobactin transport via ABC system (periplasm) (FEENTERabcpp), EC 3.6.3.34
   ATP [cytosol] + H2O [cytosol] + Fe-enterobactin [periplasm] -> ADP [cytosol] + Fe-enterobactin [cytosol] + H+ [cytosol] + Phosphate [cytosol]

10. Enterochelin Esterase (Fe containing) (ENTERES2)
   Fe-enterobactin + 3 H2O -> 3 2,3-dihydroxybenzoylserine + Fe3+ + 3 H+  (cytosol)

11. Sodium transport out via proton antiport (cytoplasm to periplasm) (NAt3pp)
   Sodium [cytosol] + H+ [periplasm] -> H+ [cytosol] + Sodium [periplasm]
   Genes: EGF49245_1 or EGF51864_1

12. Ammonia reversible transport (periplasm) (NH4tpp)
   Ammonium [periplasm] <-> Ammonium [cytosol]
   Genes: none (spontaneous)

13. Salmochelin s4 hydrolase (SALCHS4Hpp)
   H2O + Salmochelin-S4 -> Salmochelin-S2  (periplasm)

14. Salmochelin s2 secretion (SALCHS2tex)
   Salmochelin-S2 [periplasm] -> Salmochelin-S2 [extracellular space]

15. Sulfate transport in via proton symport (periplasm to cytoplasm) (SO4t2pp)
   H+ [periplasm] + Sulfate [periplasm] -> H+ [cytosol] + Sulfate [cytosol]

16. Zinc (Zn+2) ABC transporter, efflux (periplasm) (ZN2abcpp), EC 3.6.3.5
   ATP [cytosol] + H2O [cytosol] + Zinc [cytosol] -> ADP [cytosol] + H+ [cytosol] + Phosphate [cytosol] + Zinc [periplasm]
   Genes: EGF52770_1

17. Potassium transport in via proton symport (periplasm) (Kt2pp)
   H+ [periplasm] + Potassium [periplasm] -> H+ [cytosol] + Potassium [cytosol]
   Genes: EGF49587_1

18. Potassium transport out via proton antiport (periplasm) (Kt3pp)
   Potassium [cytosol] + H+ [periplasm] -> H+ [cytosol] + Potassium [periplasm]
   Genes: EGF52966_1

Genes: EGF51488_1, EGF50059_1, EGF53037_1, EGF50173_1, EGF51333_1, EGF49587_1, EGF52966_1, EGF49245_1, EGF51864_1, EGF52770_1